De Novo Triacylglycerol Biosynthesis TG(22:0/19:0/19:0) (SMP0026511, PW027386)

Organism: Homo sapiens
Category: Metabolic

Summary
A triglyceride (TG, triacylglycerol, TAG, or triacylglyceride) is an ester derived from glycerol and three fatty acids. Triglycerides are the main constituents of body fat in humans and other animals, as well as vegetable fat. They are also present in the blood to enable the bidirectional transference of adipose fat and blood glucose from the liver, and are a major component of human skin oils. (Wikipedia) De novo biosynthesis of triglycerides is also known as the phosphatidic acid pathway, and it is mainly associated with the liver and adipose tissue. All membrane-localized enzymes are coloured dark green in the image. First, dihydroxyacetone phosphate (or glycerone phosphate) from glycolysis is used by the cytosolic enzyme glycerol-3-phosphate dehydrogenase [NAD(+)] to synthesize sn-glycerol 3-phosphate. Second, the mitochondrial outer membrane enzyme glycerol-3-phosphate acyltransferase esterifies an acyl-group to the sn-1 position of sn-glycerol 3-phosphate to form 1-acyl-sn-glycerol 3-phosphate (lysophosphatidic acid or LPA). The next three steps are localized to the endoplasmic reticulum membrane. The enzyme 1-acyl-sn-glycerol-3-phosphate acyltransferase converts LPA into phosphatidic acid (1,2-diacyl-sn-glycerol 3-phosphate) by esterifying an acyl-group to the sn-2 position of the glycerol backbone. Next, magnesium-dependent phosphatidate phosphatase catalyzes the conversion of phosphatidic acid into diacylglycerol. Last, the enzyme diacylglycerol O-acyltransferase synthesizes triacylglycerol from diacylglycerol and a fatty acyl-CoA.

Steps
1. NADH + Dihydroxyacetone phosphate + Hydrogen Ion => NAD + Glycerol 3-phosphate; catalysed by Glycerol-3-phosphate dehydrogenase [NAD(+)], cytoplasmic (GPD1)
2. Docosanoyl-CoA + Glycerol 3-phosphate => Coenzyme A + LPA(22:0/0:0); catalysed by Glycerol-3-phosphate acyltransferase 1, mitochondrial (GPAM)
3. Nonadecanoyl-CoA + LPA(22:0/0:0) => Coenzyme A + PA(22:0/19:0); catalysed by 1-acyl-sn-glycerol-3-phosphate acyltransferase alpha (AGPAT1)
4. Water + PA(22:0/19:0) => DG(22:0/19:0/0:0) + Phosphate; catalysed by Phosphatidate phosphatase LPIN1 (LPIN1)
5. DG(22:0/19:0/0:0) + Nonadecanoyl-CoA => Coenzyme A + TG(22:0/19:0/19:0); catalysed by Diacylglycerol O-acyltransferase 1 (DGAT1)

Linked pathways
Glycolysis via Dihydroxyacetone phosphate

Proteins
Glycerol-3-phosphate acyltransferase 1, mitochondrial (GPAM, Q9HCL2); Glycerol-3-phosphate dehydrogenase [NAD(+)], cytoplasmic (GPD1, P21695); 1-acyl-sn-glycerol-3-phosphate acyltransferase alpha (AGPAT1, Q99943); Diacylglycerol O-acyltransferase 1 (DGAT1, O75907); Phosphatidate phosphatase LPIN1 (LPIN1, Q14693)

Metabolites
Coenzyme A; DG(22:0/19:0/0:0); Dihydroxyacetone phosphate; Docosanoyl-CoA; Glycerol 3-phosphate; Hydrogen Ion; LPA(22:0/0:0); NAD; NADH; Nonadecanoyl-CoA; PA(22:0/19:0); Phosphate; TG(22:0/19:0/19:0); Water

References
PMID 18238778, PMID 21873652, PMID 16214399, PMID 8944226, PMID 24549054, PMID 7772607, PMID 14702039, PMID 17974005